A KEGG organism pathway
Organism: Stenotrophomonas maltophilia R551-3 (Prokaryotes > Bacteria > other Gammaproteobacteria > Stenotrophomonas)
Projected from a reference pathway through KEGG orthologs, so not all of it need apply to this organism.

[Reaction sequence 1]
1) D-Glucose 1-phosphate => dTDP-glucose. dTTP + D-Glucose 1-phosphate <=> Diphosphate + dTDP-glucose (R02328, EC 2.7.7.24). Catalysed by glucose-1-phosphate thymidylyltransferase: Smal_0504.
2) dTDP-glucose => dTDP-4-oxo-6-deoxy-D-glucose. dTDP-glucose <=> dTDP-4-oxo-6-deoxy-D-glucose + H2O (R06513, EC 4.2.1.46). Catalysed by dTDP-glucose 4,6-dehydratase: Smal_0503.
3) dTDP-4-oxo-6-deoxy-D-glucose <=> dTDP-4-dehydro-beta-L-rhamnose (R06514, EC 5.1.3.13). Catalysed by dTDP-4-dehydrorhamnose 3,5-epimerase: Smal_0505.
4) dTDP-4-dehydro-beta-L-rhamnose => dTDP-L-rhamnose. dTDP-L-rhamnose + NADP+ <=> dTDP-4-dehydro-beta-L-rhamnose + NADPH + H+ (R02777, EC 1.1.1.133). Catalysed by dTDP-4-dehydrorhamnose reductase: Smal_0506.

[Further reactions]
* D-Glucose 1-phosphate <=> D-Glucose 6-phosphate (R08639, EC 5.4.2.2). Catalysed by phosphomannomutase / phosphoglucomutase: Smal_0286, Smal_0509.
* 1D-myo-Inositol 3-phosphate => myo-Inositol. 1D-myo-Inositol 3-phosphate + H2O <=> myo-Inositol + Orthophosphate (R01187, EC 3.1.3.25). Catalysed by myo-inositol-1(or 4)-monophosphatase: Smal_2747.
* D-Glucose => D-Glucose 6-phosphate. ATP + D-Glucose <=> ADP + D-Glucose 6-phosphate (R00299, EC 2.7.1.2). Catalysed by glucokinase: Smal_1530, Smal_1766, Smal_3425.

Name of this pathway: Streptomycin biosynthesis - Stenotrophomonas maltophilia R551-3
KEGG pathway smt00521
Class: Metabolism > Biosynthesis of other secondary metabolites

[Modules complete in this genome]
* dTDP-L-Rha biosynthesis, Glc-1P => dTDP-L-Rha (M00793)
